Biosynthesis of unsaturated fatty acids in Saccharomyces cerevisiae S288C
Subsystem of The Consensus Genome-Scale Metabolic Model of Yeast (hongzhonglu/digital_cell_course), a genome-scale metabolic model of Saccharomyces cerevisiae S288C. It holds 23 reactions and 6 genes.

- lauroyl-CoA + malonyl-CoA + H+ => CO2 + CoA + 3-oxotetradecanoyl-CoA in the endoplasmic reticulum membrane. elongase I (3-oxotetradecanoyl-CoA) (EC 2.3.1.199), encoded by ELO1. PMID 22345606. MetaNetX MNXR122920.
- (S)-3-hydroxytetradecanoyl-CoA <=> H2O + trans-tetradec-2-enoyl-CoA in the endoplasmic reticulum membrane. B-hydroxyacyl-CoA dehydratase (trans-tetradec-2-enoyl-CoA) (EC 4.2.1.134), encoded by PHS1. PMID 22345606. KEGG R04740; MetaNetX MNXR97891.
- H+ + NADPH + trans-tetradec-2-enoyl-CoA => myristoyl-CoA + NADP(+) in the endoplasmic reticulum membrane. trans-2-enoyl-CoA reductase (n-C14:0CoA) (EC 1.3.1.93), encoded by TSC13. PMID 22345606. KEGG R03989; MetaNetX MNXR95374.
- malonyl-CoA + H+ + myristoyl-CoA => CO2 + CoA + 3-oxopalmitoyl-CoA in the endoplasmic reticulum membrane. elongase I (3-oxopalmitoyl-CoA) (EC 2.3.1.199), encoded by ELO1. PMID 22345606. MetaNetX MNXR122921.
- (S)-3-hydroxypalmitoyl-CoA <=> H2O + trans-hexadec-2-enoyl-CoA in the endoplasmic reticulum membrane. B-hydroxyacyl-CoA dehydratase (trans-hexadec-2-enoyl-CoA) (EC 4.2.1.134), encoded by PHS1. PMID 22345606.
- H+ + NADPH + trans-hexadec-2-enoyl-CoA => palmitoyl-CoA + NADP(+) in the endoplasmic reticulum membrane. trans-2-enoyl-CoA reductase (n-C16:0CoA) (EC 1.3.1.93), encoded by TSC13. PMID 22345606.
- H+ + palmitoyl-CoA + oxygen + NADH => 2 H2O + palmitoleoyl-CoA(4-) + NAD in the endoplasmic reticulum membrane. palmitoyl-CoA desaturase (n-C16:0CoA -> n-C16:1CoA), ER membrane (EC 1.14.19.1), encoded by OLE1. PMID 22345606.
- 3-hydroxyoctadecanoyl-CoA <=> H2O + trans-octadec-2-enoyl-CoA in the endoplasmic reticulum membrane. B-hydroxyacyl-CoA dehydratase (trans-octadec-2-enoyl-CoA) (EC 4.2.1.134), encoded by PHS1. PMID 22345606. KEGG R07760; MetaNetX MNXR103466.
- H+ + NADPH + trans-octadec-2-enoyl-CoA => stearoyl-CoA + NADP(+) in the endoplasmic reticulum membrane. trans-2-enoyl-CoA reductase (n-C18:0CoA) (EC 1.3.1.93), encoded by TSC13. PMID 22345606. KEGG R07761; MetaNetX MNXR97895.
- malonyl-CoA + H+ + stearoyl-CoA => CO2 + CoA + 3-oxoicosanoyl-CoA in the endoplasmic reticulum membrane. elongase II or III (3-oxoicosanoyl-CoA) (EC 2.3.1.199), encoded by ELO2 or ELO3. PMID 22345606. MetaNetX MNXR103450.
- H+ + stearoyl-CoA + oxygen + NADH => 2 H2O + NAD + oleoyl-CoA in the endoplasmic reticulum membrane. stearoyl-CoA desaturase (n-C18:0CoA -> n-C18:1CoA), ER membrane (EC 1.14.19.1), encoded by OLE1. PMID 22345606.
- 3-hydroxyicosanoyl-CoA <=> H2O + trans-icos-2-enoyl-CoA in the endoplasmic reticulum membrane. B-hydroxyacyl-CoA dehydratase (trans-icos-2-enoyl-CoA) (EC 4.2.1.134), encoded by PHS1. PMID 22345606.
- H+ + NADPH + trans-icos-2-enoyl-CoA => icosanoyl-CoA + NADP(+) in the endoplasmic reticulum membrane. trans-2-enoyl-CoA reductase (n-C20:0CoA) (EC 1.3.1.93), encoded by TSC13. PMID 22345606.
- malonyl-CoA + H+ + icosanoyl-CoA => CO2 + CoA + 3-oxodocosanoyl-CoA in the endoplasmic reticulum membrane. elongase II or III (3-oxodocosanoyl-CoA) (EC 2.3.1.199), encoded by ELO2 or ELO3. PMID 22345606.
- 3-hydroxydocosanoyl-CoA <=> H2O + trans-docos-2-enoyl-CoA in the endoplasmic reticulum membrane. B-hydroxyacyl-CoA dehydratase (trans-docos-2-enoyl-CoA) (EC 4.2.1.134), encoded by PHS1. PMID 22345606.
- H+ + NADPH + trans-docos-2-enoyl-CoA => docosanoyl-CoA + NADP(+) in the endoplasmic reticulum membrane. trans-2-enoyl-CoA reductase (n-C22:0CoA) (EC 1.3.1.93), encoded by TSC13. PMID 22345606.
- malonyl-CoA + H+ + docosanoyl-CoA => CO2 + CoA + 3-oxotetracosanoyl-CoA in the endoplasmic reticulum membrane. elongase II or III (3-oxotetracosanoyl-CoA) (EC 2.3.1.199), encoded by ELO2 or ELO3. PMID 22345606.
- 3-hydroxytetracosanoyl-CoA => H2O + trans-tetracos-2-enoyl-CoA in the endoplasmic reticulum membrane. B-hydroxyacyl-CoA dehydratase (trans-tetracos-2-enoyl-CoA) (EC 4.2.1.134), encoded by PHS1. PMID 22345606. MetaNetX MNXR118009. MetaNetX ID curated (PR #220) | rxnDirection curated (PR #227)
- H+ + NADPH + trans-tetracos-2-enoyl-CoA => tetracosanoyl-CoA + NADP(+) in the endoplasmic reticulum membrane. trans-2-enoyl-CoA reductase (n-C24:0CoA) (EC 1.3.1.93), encoded by TSC13. PMID 22345606.
- malonyl-CoA + H+ + tetracosanoyl-CoA => CO2 + CoA + 3-oxohexacosanoyl-CoA in the endoplasmic reticulum membrane. elongase III (3-oxohexacosanoyl-CoA) (EC 2.3.1.199), encoded by ELO3. PMID 22345606. MetaNetX MNXR118002.
- (S)-3-hydroxyhexacosanoyl-CoA <=> H2O + trans-hexacos-2-enoyl-CoA in the endoplasmic reticulum membrane. B-hydroxyacyl-CoA dehydratase (trans-hexacos-2-enoyl-CoA) (EC 4.2.1.134), encoded by PHS1. PMID 22345606.
- H+ + NADPH + trans-hexacos-2-enoyl-CoA => NADP(+) + hexacosanoyl-CoA in the endoplasmic reticulum membrane. trans-2-enoyl-CoA reductase (n-C26:0CoA) (EC 1.3.1.93), encoded by TSC13. PMID 22345606. MetaNetX MNXR118013.
- H2O + trans-2,cis-9-octadecadienoyl-CoA => CoA + H+ + (9Z,12Z)-octadecadienoate in the cytoplasm. palmitoyl-CoA hydrolase (EC 3.1.2.-, 3.1.2.2), no gene assigned. KEGG R08177; MetaNetX MNXR99136. metabolites observed in metabolomics data (PR #156)

Genes: ELO1, ELO2, ELO3, PHS1, TSC13, OLE1